A KEGG organism pathway
Organism: Hydrocurvibacter mobilis (Prokaryotes > Bacteria > Campylobacterota > Hydrocurvibacte)
Genes are placed on KEGG's reference pathway by orthology. The organism may not use every step.
Only part of this genome's gene assignments is listed here.

## Reaction sequence 1 (genes listed for only part of it)
1. L-Glutamate => L-Glutamyl-tRNA(Glu). tRNA(Glu) + L-Glutamate + ATP <=> L-Glutamyl-tRNA(Glu) + Diphosphate + AMP (R05578, EC 6.1.1.17). Catalysed by glutamyl-tRNA synthetase: gltX (WCX87_00530), gltX (WCX87_04920).
2. L-Glutamyl-tRNA(Glu) => (S)-4-Amino-5-oxopentanoate. L-Glutamyl-tRNA(Glu) + NADPH + H+ <=> (S)-4-Amino-5-oxopentanoate + tRNA(Glu) + NADP+ (R04109, EC 1.2.1.70). Catalysed by glutamyl-tRNA reductase: hemA (WCX87_04275).
3. (S)-4-Amino-5-oxopentanoate => 5-Aminolevulinate. 5-Aminolevulinate <=> (S)-4-Amino-5-oxopentanoate (R02272, EC 5.4.3.8). Catalysed by glutamate-1-semialdehyde 2,1-aminomutase: WCX87_03545.
4. 5-Aminolevulinate => Porphobilinogen. 2 5-Aminolevulinate <=> Porphobilinogen + 2 H2O (R00036, EC 4.2.1.24). Catalysed by porphobilinogen synthase: hemB (WCX87_01150).
5. Porphobilinogen => Hydroxymethylbilane. 4 Porphobilinogen + H2O <=> Hydroxymethylbilane + 4 Ammonia (R00084, EC 2.5.1.61). Catalysed by hydroxymethylbilane synthase: hemC (WCX87_04295).
6. Hydroxymethylbilane => Uroporphyrinogen III. Reaction R03165.
7. Uroporphyrinogen III => Coproporphyrinogen III. Uroporphyrinogen III <=> Coproporphyrinogen III + 4 CO2 (R03197, EC 4.1.1.37). Catalysed by uroporphyrinogen decarboxylase: hemE (WCX87_01695).
8. Coproporphyrinogen III => Protoporphyrinogen IX. Coproporphyrinogen III + 2 S-Adenosyl-L-methionine <=> Protoporphyrinogen IX + 2 CO2 + 2 L-Methionine + 2 5'-Deoxyadenosine (R06895, EC 1.3.98.3). Catalysed by oxygen-independent coproporphyrinogen III oxidase: hemN (WCX87_08975).
9. Protoporphyrinogen IX => Protoporphyrin. Protoporphyrinogen IX + 3 Acceptor <=> Protoporphyrin + 3 Reduced acceptor (R12605, EC 1.3.99.-). Catalysed by protoporphyrinogen IX oxidase: hemJ (WCX87_01180).
10. Protoporphyrin => Heme. Protoporphyrin + Fe2+ <=> Heme + 2 H+ (R00310, EC 4.98.1.1). Catalysed by protoporphyrin/coproporphyrin ferrochelatase: hemH (WCX87_05070).

## Reaction sequence 2
1. UMP <=> UDP. ATP + UMP <=> ADP + UDP (R00158, EC 2.7.4.22). Catalysed by uridylate kinase: pyrH (WCX87_08325).
2. UDP <=> UTP. ATP + UDP <=> ADP + UTP (R00156, EC 2.7.4.6). Catalysed by nucleoside-diphosphate kinase: ndk (WCX87_09045).
3. UTP => CTP. ATP + UTP + Ammonia <=> ADP + Orthophosphate + CTP (R00571, EC 6.3.4.2). Catalysed by CTP synthase: WCX87_11245. Alternatively: ATP + UTP + L-Glutamine + H2O <=> ADP + Orthophosphate + CTP + L-Glutamate (R00573, EC 6.3.4.2). Catalysed by CTP synthase: WCX87_11245.
4. CTP <=> CDP. ATP + CDP <=> ADP + CTP (R00570, EC 2.7.4.6). Catalysed by nucleoside-diphosphate kinase: ndk.

## Reaction sequence 3 (genes listed for only part of it)
1. IMP => N6-(1,2-Dicarboxyethyl)-AMP. Reaction R01135.
2. N6-(1,2-Dicarboxyethyl)-AMP => AMP. N6-(1,2-Dicarboxyethyl)-AMP <=> Fumarate + AMP (R01083, EC 4.3.2.2). Catalysed by adenylosuccinate lyase: purB (WCX87_11300).
3. AMP => ADP. ATP + AMP <=> 2 ADP (R00127, EC 2.7.4.3). Catalysed by adenylate kinase: WCX87_05535.
4. ADP => ATP. ATP + NDP <=> ADP + Nucleoside triphosphate (R00331, EC 2.7.4.6). Catalysed by nucleoside-diphosphate kinase: ndk.

## Reaction sequence 4 (genes listed for only part of it)
1. L-Valine <=> 3-Methyl-2-oxobutanoic acid. Reaction R01214.
2. 3-Methyl-2-oxobutanoic acid => 2-Dehydropantoate. 5,10-Methylenetetrahydrofolate + 3-Methyl-2-oxobutanoic acid + H2O <=> Tetrahydrofolate + 2-Dehydropantoate (R01226, EC 2.1.2.11). Catalysed by 3-methyl-2-oxobutanoate hydroxymethyltransferase: panB (WCX87_08820).
3. 2-Dehydropantoate => (R)-Pantoate. Reaction R02472.
4. New starting compound: L-Aspartate => beta-Alanine. L-Aspartate <=> beta-Alanine + CO2 (R00489, EC 4.1.1.11). Catalysed by aspartate 1-decarboxylase: panD (WCX87_00400).
5. (R)-Pantoate + beta-Alanine => Pantothenate. ATP + (R)-Pantoate + beta-Alanine <=> AMP + Diphosphate + Pantothenate (R02473, EC 6.3.2.1). Catalysed by pantoate--beta-alanine ligase: panC (WCX87_02095).

## Reaction sequence 5 (genes listed for only part of it)
1. L-Glutamyl-tRNA(Glu) => (S)-4-Amino-5-oxopentanoate. Reaction R04109 (hemA), as in step 2 of reaction sequence 1.
2. (S)-4-Amino-5-oxopentanoate => 5-Aminolevulinate. Reaction R02272 (WCX87_03545), as in step 3 of reaction sequence 1.
3. 5-Aminolevulinate => Porphobilinogen. Reaction R00036 (hemB), as in step 4 of reaction sequence 1.
4. Porphobilinogen => Hydroxymethylbilane. Reaction R00084 (hemC), as in step 5 of reaction sequence 1.
5. Hydroxymethylbilane => Uroporphyrinogen III. Reaction R03165.
6. Uroporphyrinogen III => Precorrin 2. 2 S-Adenosyl-L-methionine + Uroporphyrinogen III <=> 2 S-Adenosyl-L-homocysteine + Precorrin 2 (R03194, EC 2.1.1.107). Catalysed by uroporphyrin-III C-methyltransferase / precorrin-2 dehydrogenase / sirohydrochlorin ferrochelatase: cobA (WCX87_06645).
7. Precorrin 2 => Sirohydrochlorin. Precorrin 2 + NAD+ <=> Sirohydrochlorin + NADH + H+ (R03947, EC 1.3.1.76). Catalysed by uroporphyrin-III C-methyltransferase / precorrin-2 dehydrogenase / sirohydrochlorin ferrochelatase: cobA.
8. Sirohydrochlorin => Siroheme. Siroheme + 2 H+ <=> Fe2+ + Sirohydrochlorin (R02864, EC 4.99.1.4). Catalysed by uroporphyrin-III C-methyltransferase / precorrin-2 dehydrogenase / sirohydrochlorin ferrochelatase: cobA.

## Reaction sequence 6 (genes listed for only part of it)
1. L-Aspartate => Iminoaspartate. L-Aspartate + Oxygen <=> Iminoaspartate + Hydrogen peroxide (R00481, EC 1.4.3.16). Catalysed by L-aspartate oxidase: nadB (WCX87_01910).
2. Iminoaspartate => Quinolinate. Quinolinate + 2 H2O + Orthophosphate <=> Iminoaspartate + Glycerone phosphate (R04292, EC 2.5.1.72). Catalysed by quinolinate synthase: nadA (WCX87_09210).
3. Quinolinate => Nicotinate D-ribonucleotide. Nicotinate D-ribonucleotide + Diphosphate + CO2 <=> Quinolinate + 5-Phospho-alpha-D-ribose 1-diphosphate (R03348, EC 2.4.2.19). Catalysed by nicotinate-nucleotide pyrophosphorylase (carboxylating): nadC (WCX87_09205).
4. Nicotinate D-ribonucleotide => Deamino-NAD+. ATP + Nicotinate D-ribonucleotide <=> Diphosphate + Deamino-NAD+ (R03005, EC 2.7.7.18). Catalysed by nicotinate-nucleotide adenylyltransferase: nadD (WCX87_09350).
5. Deamino-NAD+ => NAD+. Reaction R00189 or R00257.

## Further reactions
  3-Ketoglutaryl-[acp] methyl ester => 3-Hydroxyglutaryl-[acp] methyl ester. 3-Ketoglutaryl-[acp] methyl ester + NADPH + H+ <=> 3-Hydroxyglutaryl-[acp] methyl ester + NADP+ (R10116, EC 1.1.1.100). Catalysed by 3-oxoacyl-[acyl-carrier protein] reductase: fabG (WCX87_09625).
  Enoylglutaryl-[acp] methyl ester => Glutaryl-[acp] methyl ester. Enoylglutaryl-[acp] methyl ester + NADPH + H+ <=> Glutaryl-[acp] methyl ester + NADP+ (R10118, EC 1.3.1.10). Catalysed by enoyl-[acyl-carrier protein] reductase I: fabI (WCX87_09330).
  3-Ketopimeloyl-[acp] methyl ester => 3-Hydroxypimeloyl-[acp] methyl ester. 3-Ketopimeloyl-[acp] methyl ester + NADPH + H+ <=> 3-Hydroxypimeloyl-[acp] methyl ester + NADP+ (R10120, EC 1.1.1.100). Catalysed by 3-oxoacyl-[acyl-carrier protein] reductase: fabG.
  Enoylpimeloyl-[acp] methyl ester => Pimeloyl-[acyl-carrier protein] methyl ester. Enoylpimeloyl-[acp] methyl ester + NADPH + H+ <=> Pimeloyl-[acyl-carrier protein] methyl ester + NADP+ (R10122, EC 1.3.1.10). Catalysed by enoyl-[acyl-carrier protein] reductase I: fabI.
  GTP => 2,5-Diamino-6-(5-phospho-D-ribosylamino)pyrimidin-4(3H)-one. GTP + 4 H2O <=> Formate + 2,5-Diamino-6-(5-phospho-D-ribosylamino)pyrimidin-4(3H)-one + 2 Orthophosphate (R00425, EC 3.5.4.25). Catalysed by GTP cyclohydrolase II: ribA (WCX87_01145).
  2,5-Diamino-6-(5-phospho-D-ribosylamino)pyrimidin-4(3H)-one => 5-Amino-6-(5'-phosphoribosylamino)uracil. 2,5-Diamino-6-(5-phospho-D-ribosylamino)pyrimidin-4(3H)-one + H2O <=> 5-Amino-6-(5'-phosphoribosylamino)uracil + Ammonia (R03459, EC 3.5.4.26). Catalysed by diaminohydroxyphosphoribosylaminopyrimidine deaminase / 5-amino-6-(5-phosphoribosylamino)uracil reductase: ribD (WCX87_09155).
  5-Amino-6-(5'-phosphoribosylamino)uracil => 5-Amino-6-(5'-phospho-D-ribitylamino)uracil. 5-Amino-6-(5'-phospho-D-ribitylamino)uracil + NADP+ <=> 5-Amino-6-(5'-phosphoribosylamino)uracil + NADPH + H+ (R03458, EC 1.1.1.193). Catalysed by diaminohydroxyphosphoribosylaminopyrimidine deaminase / 5-amino-6-(5-phosphoribosylamino)uracil reductase: ribD.
  5-Amino-6-(1-D-ribitylamino)uracil + L-3,4-Dihydroxybutan-2-one 4-phosphate => 6,7-Dimethyl-8-(D-ribityl)lumazine. 5-Amino-6-(1-D-ribitylamino)uracil + L-3,4-Dihydroxybutan-2-one 4-phosphate <=> 6,7-Dimethyl-8-(D-ribityl)lumazine + 2 H2O + Orthophosphate (R04457, EC 2.5.1.78). Catalysed by 6,7-dimethyl-8-ribityllumazine synthase: ribE (WCX87_01235).
  6,7-Dimethyl-8-(D-ribityl)lumazine => Riboflavin. 2 6,7-Dimethyl-8-(D-ribityl)lumazine <=> Riboflavin + 5-Amino-6-(1-D-ribitylamino)uracil (R00066, EC 2.5.1.9). Catalysed by riboflavin synthase: ribE (WCX87_10170).
  Aminoimidazole ribotide => 4-Amino-2-methyl-5-(phosphooxymethyl)pyrimidine. Aminoimidazole ribotide + S-Adenosyl-L-methionine <=> 4-Amino-2-methyl-5-(phosphooxymethyl)pyrimidine + 5'-Deoxyadenosine + L-Methionine + Formate + CO (R03472, EC 4.1.99.17). Catalysed by phosphomethylpyrimidine synthase: thiC (WCX87_03425).
  Demethylmenaquinol => Menaquinol. Demethylmenaquinol + S-Adenosyl-L-methionine <=> Menaquinol + S-Adenosyl-L-homocysteine (R09736, EC 2.1.1.163). Catalysed by demethylmenaquinone methyltransferase / 2-methoxy-6-polyprenyl-1,4-benzoquinol methylase: ubiE (WCX87_09150).
  4-Hydroxybenzoate + all-trans-Polyprenyl diphosphate => 4-Hydroxy-3-polyprenylbenzoate. all-trans-Polyprenyl diphosphate + 4-Hydroxybenzoate <=> 4-Hydroxy-3-polyprenylbenzoate + Diphosphate (R05000, EC 2.5.1.39). Catalysed by 4-hydroxybenzoate polyprenyltransferase: mqnP (WCX87_01430).
  2-Methoxy-6-all-trans-polyprenyl-1,4-benzoquinol => 5-Methoxy-2-methyl-3-(all-trans-polyprenyl)benzene-1,4-diol. S-Adenosyl-L-methionine + 2-Methoxy-6-all-trans-polyprenyl-1,4-benzoquinol <=> S-Adenosyl-L-homocysteine + 5-Methoxy-2-methyl-3-(all-trans-polyprenyl)benzene-1,4-diol (R09737, EC 2.1.1.201). Catalysed by demethylmenaquinone methyltransferase / 2-methoxy-6-polyprenyl-1,4-benzoquinol methylase: ubiE.
  Adenosyl cobyrinate hexaamide => Adenosyl cobinamide. ATP + Adenosyl cobyrinate hexaamide + (R)-1-Aminopropan-2-ol <=> ADP + Orthophosphate + Adenosyl cobinamide (R07302, EC 6.3.1.10). Catalysed by adenosylcobinamide-phosphate synthase: cbiB (WCX87_05830).
  Adenosyl cobinamide => Adenosyl cobinamide phosphate. Adenosyl cobinamide + ATP <=> Adenosyl cobinamide phosphate + ADP (R05221, EC 2.7.1.156). Catalysed by adenosylcobinamide kinase / adenosylcobinamide-phosphate guanylyltransferase: WCX87_10605.
  Adenosyl cobinamide => Adenosyl cobinamide phosphate. Adenosyl cobinamide + GTP <=> Adenosyl cobinamide phosphate + GDP (R06558, EC 2.7.1.156). Catalysed by adenosylcobinamide kinase / adenosylcobinamide-phosphate guanylyltransferase: WCX87_10605.
  Adenosyl cobyrinate hexaamide => Adenosyl cobinamide phosphate. Adenosyl cobyrinate hexaamide + D-1-Aminopropan-2-ol O-phosphate + ATP <=> Adenosyl cobinamide phosphate + ADP + Orthophosphate (R06529, EC 6.3.1.10). Catalysed by adenosylcobinamide-phosphate synthase: cbiB.
  Adenosyl cobinamide phosphate => Adenosine-GDP-cobinamide. Adenosyl cobinamide phosphate + GTP <=> Adenosine-GDP-cobinamide + Diphosphate (R05222, EC 2.7.7.62). Catalysed by adenosylcobinamide kinase / adenosylcobinamide-phosphate guanylyltransferase: WCX87_10605.
  Coproporphyrin III => Fe-coproporphyrin III. Fe-coproporphyrin III + 2 H+ <=> Coproporphyrin III + Fe2+ (R11329, EC 4.99.1.9). Catalysed by protoporphyrin/coproporphyrin ferrochelatase: hemH.
  6-(Hydroxymethyl)-7,8-dihydropterin => Dihydropteroate. 6-(Hydroxymethyl)-7,8-dihydropterin + 4-Aminobenzoate <=> Dihydropteroate + H2O (R03066, EC 2.5.1.15). Catalysed by dihydropteroate synthase: folP (WCX87_03250).
  6-Hydroxymethyl-7,8-dihydropterin diphosphate => Dihydropteroate. 6-Hydroxymethyl-7,8-dihydropterin diphosphate + 4-Aminobenzoate <=> Diphosphate + Dihydropteroate (R03067, EC 2.5.1.15). Catalysed by dihydropteroate synthase: folP.
  D-Glucose 1-phosphate => UDP-glucose. UTP + D-Glucose 1-phosphate <=> Diphosphate + UDP-glucose (R00289, EC 2.7.7.9). Catalysed by UTP--glucose-1-phosphate uridylyltransferase: galU (WCX87_02275), galU (WCX87_10225).
  O-Phospho-4-hydroxy-L-threonine => 2-Amino-3-oxo-4-phosphonooxybutyrate. O-Phospho-4-hydroxy-L-threonine + NAD+ <=> 2-Amino-3-oxo-4-phosphonooxybutyrate + NADH + H+ (R05681, EC 1.1.1.262). Catalysed by 4-hydroxythreonine-4-phosphate dehydrogenase: pdxA (WCX87_04685).
  2-Amino-3-oxo-4-phosphonooxybutyrate => 3-Amino-2-oxopropyl phosphate. 2-Amino-3-oxo-4-phosphonooxybutyrate <=> 3-Amino-2-oxopropyl phosphate + CO2 (R07406, EC 1.1.1.262). Catalysed by 4-hydroxythreonine-4-phosphate dehydrogenase: pdxA.
  Pantetheine 4'-phosphate => Dephospho-CoA. ATP + Pantetheine 4'-phosphate <=> Diphosphate + Dephospho-CoA (R03035, EC 2.7.7.3). Catalysed by pantetheine-phosphate adenylyltransferase: coaD (WCX87_05855).
  L-Glutamine => Carbamoyl phosphate. 2 ATP + L-Glutamine + HCO3- + H2O <=> 2 ADP + Orthophosphate + L-Glutamate + Carbamoyl phosphate (R00575, EC 6.3.5.5). Catalysed by carbamoyl-phosphate synthase large subunit: carB (WCX87_08500); carbamoyl-phosphate synthase small subunit: carA (WCX87_10350).
  N-Carbamoyl-L-aspartate => (S)-Dihydroorotate. (S)-Dihydroorotate + H2O <=> N-Carbamoyl-L-aspartate (R01993, EC 3.5.2.3). Catalysed by dihydroorotase: WCX87_06755.
  Orotate + 5-Phospho-alpha-D-ribose 1-diphosphate => Orotidine 5'-phosphate. Orotidine 5'-phosphate + Diphosphate <=> Orotate + 5-Phospho-alpha-D-ribose 1-diphosphate (R01870, EC 2.4.2.10). Catalysed by orotate phosphoribosyltransferase: pyrE (WCX87_11235).
  Orotidine 5'-phosphate => UMP. Orotidine 5'-phosphate <=> UMP + CO2 (R00965, EC 4.1.1.23). Catalysed by orotidine-5'-phosphate decarboxylase: pyrF (WCX87_08370).
  7,8-Diaminononanoate => Dethiobiotin. ATP + 7,8-Diaminononanoate + CO2 <=> ADP + Orthophosphate + Dethiobiotin (R03182, EC 6.3.3.3). Catalysed by dethiobiotin synthetase: bioD (WCX87_02890).
  3-[(1-Carboxyvinyl)oxy]benzoate => 6-Amino-6-deoxyfutalosine. S-Adenosyl-L-methionine + 3-[(1-Carboxyvinyl)oxy]benzoate + H2O <=> 6-Amino-6-deoxyfutalosine + L-Methionine + HCO3- (R10667, EC 2.5.1.120). Catalysed by aminodeoxyfutalosine synthase: mqnE (WCX87_03470).
  Dehypoxanthine futalosine => Cyclic dehypoxanthine futalosine. Dehypoxanthine futalosine + S-Adenosyl-L-methionine <=> Cyclic dehypoxanthine futalosine + 5'-Deoxyadenosine + L-Methionine (R08588, EC 1.21.98.1). Catalysed by cyclic dehypoxanthinyl futalosine synthase: WCX87_01250.
  Dephospho-CoA => CoA. ATP + Dephospho-CoA <=> ADP + CoA (R00130, EC 2.7.1.24). Catalysed by dephospho-CoA kinase: coaE (WCX87_10835).
  GTP => (8S)-3',8-Cyclo-7,8-dihydroguanosine 5'-triphosphate. GTP + S-Adenosyl-L-methionine + Reduced acceptor <=> (8S)-3',8-Cyclo-7,8-dihydroguanosine 5'-triphosphate + 5'-Deoxyadenosine + L-Methionine + Acceptor (R09394, EC 4.1.99.22). Catalysed by GTP 3',8-cyclase: moaA (WCX87_10100).
  (8S)-3',8-Cyclo-7,8-dihydroguanosine 5'-triphosphate => Precursor Z. (8S)-3',8-Cyclo-7,8-dihydroguanosine 5'-triphosphate + H2O <=> Precursor Z + Diphosphate (R11372, EC 4.6.1.17). Catalysed by cyclic pyranopterin monophosphate synthase: moaC (WCX87_10710).
  Molybdopterin => Adenylated molybdopterin. ATP + Molybdopterin <=> Diphosphate + Adenylated molybdopterin (R09726, EC 2.7.7.75). Catalysed by molybdopterin adenylyltransferase: mog (WCX87_04735).
  8-Amino-7-(carboxyamino)nonanoate => Dethiobiotin. 8-Amino-7-(carboxyamino)nonanoate + ATP <=> Dethiobiotin + ADP + Orthophosphate (R12934, EC 6.3.3.3). Catalysed by dethiobiotin synthetase: bioD.
  5,10-Methylenetetrahydrofolate <=> 5,10-Methenyltetrahydrofolate. 5,10-Methylenetetrahydrofolate + NADP+ <=> 5,10-Methenyltetrahydrofolate + NADPH (R01220, EC 1.5.1.5). Catalysed by methylenetetrahydrofolate dehydrogenase (NADP+) / methenyltetrahydrofolate cyclohydrolase: folD (WCX87_05355).
  5,10-Methenyltetrahydrofolate <=> 10-Formyltetrahydrofolate. 5,10-Methenyltetrahydrofolate + H2O <=> 10-Formyltetrahydrofolate + H+ (R01655, EC 3.5.4.9). Catalysed by methylenetetrahydrofolate dehydrogenase (NADP+) / methenyltetrahydrofolate cyclohydrolase: folD.
  GTP => 7,8-Dihydroneopterin 3'-triphosphate. GTP + H2O <=> 7,8-Dihydroneopterin 3'-triphosphate + Formate (R00424, EC 3.5.4.16). Catalysed by GTP cyclohydrolase IA: folE (WCX87_11260).
  L-Methionine => S-Adenosyl-L-methionine. Orthophosphate + Diphosphate + S-Adenosyl-L-methionine <=> ATP + L-Methionine + H2O (R00177, EC 2.5.1.6). Catalysed by S-adenosylmethionine synthetase: metK (WCX87_04550), metK (WCX87_09055).
  Reduced FMN => Dimethylbenzimidazole. Reduced FMN + Oxygen <=> Dimethylbenzimidazole + D-Erythrose 4-phosphate + H2O (R09083, EC 1.13.11.79). Catalysed by 5,6-dimethylbenzimidazole synthase: bluB (WCX87_05815).

## Other genes on the map
  folK (WCX87_09125): 2-amino-4-hydroxy-6-hydroxymethyldihydropteridine diphosphokinase [K00950; EC 2.7.6.3]

This pathway is Biosynthesis of cofactors - Hydrocurvibacter mobilis.
KEGG pathway hmz01240
Class: Pathway map

## Modules complete in this genome
  Adenine ribonucleotide biosynthesis, IMP => ADP,ATP (M00049)
  Pyrimidine ribonucleotide biosynthesis, UMP => UDP/UTP,CDP/CTP (M00052)
  Pantothenate biosynthesis, valine/L-aspartate => pantothenate (M00119)
  Coenzyme A biosynthesis, pantothenate => CoA (M00120)
  Heme biosynthesis, plants and bacteria, glutamate => heme (M00121)
  Biotin biosynthesis, pimeloyl-ACP/CoA => biotin (M00123)
